Transport, extracellular in an organism or community that the file does not name
Subsystem of Sphingobium_AP49_pacbio.gbk_genome_proteins_newids (pranjan77/syncom_tests), a genome-scale metabolic model of an organism or community that the file does not name. It holds 44 reactions and 2 genes.
The model file names no subsystems; reactions are grouped by the subsystem or pathway that their identifiers have in BiGG, VMH, KEGG or MetaCyc, so a group may be only a fragment of its pathway.

- (R)-Propane-1,2-diol [cytosol] <-> (R)-Propane-1,2-diol [extracellular space]. Assumed Passive Diffusion into Extracellular Space, no gene assigned.
- Acetaldehyde [extracellular space] <-> Acetaldehyde [cytosol]. Acetaldehyde reversible transport, spontaneous (no gene).
- N-Acetyl-L-glutamate [cytosol] <-> N-Acetyl-L-glutamate [extracellular space]. Transport of N-Acetyl-L-Glutamate, Diffusion, no gene assigned.
- N-Acetylneuraminate [extracellular space] + H+ [extracellular space] -> N-Acetylneuraminate [cytosol] + H+ [cytosol]. N-acetylneuraminate proton symport, no gene assigned.
- D Arabinose [extracellular space] <-> D Arabinose [cytosol]. D arabinose reversible transport, no gene assigned.
- L-Arabinose [extracellular space] <-> L-Arabinose [cytosol]. L arabinoase extracellular transport, no gene assigned.
- L-Arginine [extracellular space] <-> L-Arginine [cytosol]. ARGtiDF, encoded by Sphingobium_AP49_pacbio_PROKKA_01170.
- D-Aspartate [cytosol] <-> D-Aspartate [extracellular space]. D-aspartate transport, extracellular, no gene assigned.
- L-Aspartate [cytosol] <-> L-Aspartate [extracellular space]. Diffusion of aspartate into blood, no gene assigned.
- CO2 [extracellular space] <-> CO2 [cytosol]. CO2 transporter via diffusion, spontaneous (no gene).
- Carbon monoxide [cytosol] <-> Carbon monoxide [extracellular space]. CO transporter via diffusion, no gene assigned.
- L-Cysteine [extracellular space] <-> L-Cysteine [cytosol]. L-cysteine transport via diffusion (extracellular to cytosol), no gene assigned.
- Dihydroxyacetone phosphate [extracellular space] <-> Dihydroxyacetone phosphate [cytosol]. Transport of Dihydroxyacetone Phosphate, no gene assigned.
- Ethanol [extracellular space] <-> Ethanol [cytosol]. Ethanol reversible transport, no gene assigned.
- N-Formimidoyl-L-glutamate [cytosol] <-> N-Formimidoyl-L-glutamate [extracellular space]. Transport of N-Formimidoyl-L-Glutamate, no gene assigned.
- Formate [cytosol] -> Formate [extracellular space]. Formate transport via diffusion, no gene assigned.
- Glycolaldehyde [extracellular space] <-> Glycolaldehyde [cytosol]. Glycoaldehydye reversible transport, no gene assigned.
- L-Glutamine [extracellular space] <-> L-Glutamine [cytosol]. L-glutamine transport via diffusion, no gene assigned.
- D-Glyceraldehyde [extracellular space] <-> D-Glyceraldehyde [cytosol]. Glyceraldehyde facilitated diffusion, no gene assigned.
- Guanosine [extracellular space] + H+ [extracellular space] -> Guanosine [cytosol] + H+ [cytosol]. Guanosine transport in via proton symport, no gene assigned.
- Oxidized glutathione [extracellular space] -> Oxidized glutathione [cytosol]. Oxidized glutathione irreversible uniport, no gene assigned.
- Reduced glutathione [cytosol] -> Reduced glutathione [extracellular space]. Glutathione transport, no gene assigned.
- Guanine [extracellular space] <-> Guanine [cytosol]. Guanine transport, no gene assigned.
- 4-Aminobutanal [cytosol] <-> 4-Aminobutanal [extracellular space]. HMR 9638, no gene assigned.
- Hypoxanthine [extracellular space] <-> Hypoxanthine [cytosol]. Hypoxanthine transport, no gene assigned.
- L-Lysine [extracellular space] <-> L-Lysine [cytosol]. LYStiDF, encoded by Sphingobium_AP49_pacbio_PROKKA_01170.
- D-Mannose 6-phosphate [extracellular space] + 2 Phosphate [cytosol] -> D-Mannose 6-phosphate [cytosol] + 2 Phosphate [extracellular space]. Mannose-6-phosphate transport via phosphate antiport, no gene assigned.
- H+ [extracellular space] + L-Methionine [extracellular space] -> H+ [cytosol] + L-Methionine [cytosol]. L methionine reversible transport via proton symport, no gene assigned.
- Nicotinate [extracellular space] <-> Nicotinate [cytosol]. Nicotinic acid transport, no gene assigned.
- NMN [extracellular space] -> NMN [cytosol]. NMN permease, no gene assigned.
- Nitric oxide [extracellular space] <-> Nitric oxide [cytosol]. NO transport (diffusion), no gene assigned.
- O2 [extracellular space] <-> O2 [cytosol]. O2 transport  diffusion, no gene assigned.
- Ornithine [extracellular space] <-> Ornithine [cytosol]. Ornithine transport via diffusion, encoded by Sphingobium_AP49_pacbio_PROKKA_01170.
- Phenylacetaldehyde [cytosol] <-> Phenylacetaldehyde [extracellular space]. Phenylacetaldehyde transport  extracellular, no gene assigned.
- L-Phenylalanine [extracellular space] <-> L-Phenylalanine [cytosol]. L-phenylalanine transport via diffusion (extracellular to cytosol), no gene assigned.
- Sodium [extracellular space] + L-Proline [extracellular space] -> Sodium [cytosol] + L-Proline [cytosol]. Na+/Proline-L symporter, no gene assigned.
- Pyridoxine [extracellular space] <-> Pyridoxine [cytosol]. Pyridoxine transport via diffusion, no gene assigned.
- D-Ribose [extracellular space] <-> D-Ribose [cytosol]. D-ribose transport via diffusion, no gene assigned.
- L-Tyrosine [extracellular space] <-> L-Tyrosine [cytosol]. L-tyrosine transport, no gene assigned.
- Uracil [extracellular space] <-> Uracil [cytosol]. Uracil transport via facilated diffusion, no gene assigned.
- Urea [extracellular space] <-> Urea [cytosol]. Urea transport via facilitate diffusion, no gene assigned.
- H+ [extracellular space] + Uridine [extracellular space] -> H+ [cytosol] + Uridine [cytosol]. Uridine transport in via proton symport, encoded by Sphingobium_AP49_pacbio_PROKKA_00850.
- L-Citrulline [cytosol] <-> L-Citrulline [extracellular space]. Amino Acid-Polyamine-Organocation (APC) TCDB:2.A.3.3.2, no gene assigned.
- L-Homoserine [extracellular space] <-> L-Homoserine [cytosol]. Major Facilitator(MFS) TCDB:2.A.1.44.1, no gene assigned.

Genes: Sphingobium_AP49_pacbio_PROKKA_01170, Sphingobium_AP49_pacbio_PROKKA_00850